Mismatch repair - Bifidobacterium longum subsp. longum F8
KEGG pathway blg03430
Organism: Bifidobacterium longum subsp. longum F8 (Prokaryotes > Bacteria > Actinomycetota > Bifidobacterium)
Derived from the reference map by orthology, which does not show that the pathway is active here.
Class: Genetic Information Processing > Replication and repair

[Genes]
* BIL_14310: ATP-dependent exoDNAse (exonuclease V) beta subunit (contains helicase and exonuclease domains) [K03657; EC 5.6.2.4]
* BIL_02300: Exodeoxyribonuclease VII large subunit [K03601; EC 3.1.11.6]
* BIL_02310: Exonuclease VII small subunit. [K03602; EC 3.1.11.6]
* BIL_17330: single-strand binding protein [K03111]
* BIL_00140: DNA polymerase III, alpha subunit [K02337; EC 2.7.7.7]
* BIL_00270: DNA polymerase III, alpha subunit [K02337; EC 2.7.7.7]
* BIL_19530: DNA polymerase III, beta subunit [K02338; EC 2.7.7.7]
* BIL_18050: DNA polymerase III, subunits gamma and tau [K02343; EC 2.7.7.7]
* BIL_08270: DNA polymerase III, delta subunit [K02340; EC 2.7.7.7]
* BIL_17900: DNA polymerase III, delta prime subunit [K02341; EC 2.7.7.7]
* BIL_01100: DNA ligase, NAD-dependent [K01972; EC 6.5.1.2]
